A KEGG organism pathway
Organism: Streptomyces sp. 11-1-2 (Prokaryotes > Bacteria > Actinomycetota > Streptomyces)
Derived from the reference map by orthology, which does not show that the pathway is active here.
Only part of this genome's gene assignments is listed here.

Reactions
[Dihydrolipoyllysine-residue acetyltransferase] S-acetyldihydrolipoyllysine <=> Acetyl-CoA + Enzyme N6-(dihydrolipoyl)lysine. Acetyl-CoA + Enzyme N6-(dihydrolipoyl)lysine <=> CoA + [Dihydrolipoyllysine-residue acetyltransferase] S-acetyldihydrolipoyllysine (R02569, EC 2.3.1.12). Catalysed by pyruvate dehydrogenase E2 component (dihydrolipoyllysine-residue acetyltransferase): sucB (CGL27_14695).
Enzyme N6-(dihydrolipoyl)lysine <=> Enzyme N6-(lipoyl)lysine. Enzyme N6-(dihydrolipoyl)lysine + NAD+ <=> Enzyme N6-(lipoyl)lysine + NADH + H+ (R07618, EC 1.8.1.4). Catalysed by dihydrolipoyl dehydrogenase: lpdA (CGL27_14690), lpdA (CGL27_45030).
Phosphoenolpyruvate => Oxaloacetate. Orthophosphate + Oxaloacetate <=> H2O + Phosphoenolpyruvate + CO2 (R00345, EC 4.1.1.31). Catalysed by phosphoenolpyruvate carboxylase: CGL27_29155.
Phosphoenolpyruvate => Pyruvate. ATP + Pyruvate <=> ADP + Phosphoenolpyruvate (R00200, EC 2.7.1.40). Catalysed by pyruvate kinase: pyk (CGL27_13865), pyk (CGL27_31940).
Acetyl-CoA => Malonyl-CoA. ATP + Acetyl-CoA + HCO3- <=> ADP + Orthophosphate + Malonyl-CoA (R00742, EC 6.4.1.2). Catalysed by acetyl-CoA/propionyl-CoA/long-chain acyl-CoA carboxylase, biotin carboxylase, biotin carboxyl carrier protein: CGL27_19060.
Phosphoenolpyruvate => Pyruvate. Nucleoside triphosphate + Pyruvate <=> NDP + Phosphoenolpyruvate (R02320, EC 2.7.1.40). Catalysed by pyruvate kinase: pyk.
(S)-Malate <=> Fumarate. (S)-Malate <=> Fumarate + H2O (R01082, EC 4.2.1.2). Catalysed by fumarate hydratase, class II: fumC (CGL27_03460), aspA (CGL27_30045).
Ethanol <=> Acetaldehyde. Ethanol + NADP+ <=> Acetaldehyde + NADPH + H+ (R00746, EC 1.1.1.2). Catalysed by alcohol dehydrogenase (NADP+): CGL27_19505.

This pathway is Pyruvate metabolism - Streptomyces sp. 11-1-2.
KEGG pathway strq00620
Class: Metabolism > Carbohydrate metabolism
